One subsystem of myb71 (jotech/gapseq), a genome-scale metabolic model of an organism or community that the file does not name: 8 reactions and 2 genes.

1. ATP:cobinamide Cobeta-adenosyltransferase, EC 2.5.1.17
   ATP + Cobinamide <=> Triphosphate + Adenosyl cobinamide  (cytosol)
   Genes: MYb71_1_1639

2. ATP:cob(I)yrinic acid-a,c-diamide Cobeta-adenosyltransferase, EC 2.5.1.17
   ATP + Cob(I)yrinate diamide <=> Triphosphate + Adenosyl cobyrinate diamide  (cytosol)
   Genes: MYb71_1_1639

3. ATP:cob(I)alamin Co-beta-adenosyltransferase, EC 2.5.1.17
   ATP + Cbl <=> Triphosphate + Calomide  (cytosol)
   Genes: MYb71_1_1639

4. Adenosyl cobinamide kinase, EC 2.7.1.156
   ATP + Adenosyl cobinamide => H+ + ADP + Adenosyl cobinamide phosphate  (cytosol)
   Genes: MYb71_1_1642
   KEGG R05221; MetaNetX MNXR95465

5. Adenosyl cobinamide phosphate guanyltransferase, EC 2.7.7.62
   GTP + Adenosyl cobinamide phosphate <=> PPi + Adenosylcobinamide-GDP  (cytosol)
   Genes: MYb71_1_1642
   KEGG R05222; MetaNetX MNXR95216

6. rxn04413, EC 2.7.1.156
   GTP + Adenosyl cobinamide => H+ + GDP + Adenosyl cobinamide phosphate  (cytosol)
   Genes: MYb71_1_1642
   KEGG R06558; MetaNetX MNXR110348

7. cob(I)alamin adenosyltransferase, EC 2.5.1.17
   H2O + ATP + Cbl => PPi + Phosphate + H+ + Calomide  (cytosol)
   Genes: MYb71_1_1639

8. cob(II)yrinic acid-a,c-diamide:FMN oxidoreductase, EC 2.5.1.17
   2 Cob(II)yrinate diamide + FMNH2 <=> 3 H+ + FMN + 2 Cob(I)yrinate diamide  (cytosol)
   Genes: MYb71_1_1639

Genes: MYb71_1_1639, MYb71_1_1642

Subsystem: adenosylcobinamide-GDP salvage from cobinamide I